SRR9206505.asm1 (Gibbons-Lab/2021_microbiome_course_data): Membrane Lipid Metabolism
Organism: an organism or community that the file does not name
29 reactions and 14 genes.
The model file names no subsystems; reactions are grouped by the subsystem or pathway that their identifiers have in BiGG, VMH, KEGG or MetaCyc, so a group may be only a fragment of its pathway.

- 2 Acetyl-CoA <=> Acetoacetyl-CoA + Coenzyme A in the cytosol. Acetyl-CoA C-acetyltransferase (EC 2.3.1.9), no gene assigned.
- Acetyl-CoA + ATP + Bicarbonate => ADP + H+ + Malonyl CoA + Phosphate in the cytosol. Acetyl-CoA carboxylase (EC 6.4.1.2), encoded by k141_32_104 or k141_32_105 or k141_60_8 or k141_8_319 or (k141_32_103 and k141_60_8) or (k141_32_104 and k141_73_21) or (k141_60_6 and k141_60_8) or (k141_60_8 and k141_73_21) or (k141_60_8 and k141_73_41) or (k141_60_6 and k141_60_8 and k141_73_41).
- Acyl carrier protein + Malonyl CoA <=> Coenzyme A + Malonyl-[acyl-carrier protein] in the cytosol. Malonyl-CoA-ACP transacylase (EC 2.3.1.-, 2.3.1.0, 2.3.1.39, 2.3.1.85, 2.3.1.86), encoded by k141_61_150 or (k141_31_11 and k141_61_150).
- Flavin adenine dinucleotide oxidized + Hexanoyl-CoA (n-C6:0CoA) <=> Flavin adenine dinucleotide reduced + Trans-Hex-2-enoyl-CoA in the cytosol. Acyl-CoA dehydrogenase (hexanoyl-CoA) (EC 1.3.99.3), encoded by k141_34_24.
- (S)-3-Hydroxyhexanoyl-CoA <=> H2O + Trans-Hex-2-enoyl-CoA in the cytosol. 3-hydroxyacyl-CoA dehydratase (3-hydroxyhexanoyl-CoA) (EC 4.2.1.17, 4.2.1.74), encoded by k141_26_39.
- Flavin adenine dinucleotide oxidized + Octanoyl-CoA (n-C8:0CoA) <=> Flavin adenine dinucleotide reduced + Trans-Oct-2-enoyl-CoA in the cytosol. Acyl-CoA dehydrogenase (octanoyl-CoA) (EC 1.3.3.6, 1.3.8.7, 1.3.8.8, 1.3.99.-, 1.3.99.3), encoded by k141_34_24.
- (S)-3-Hydroxyoctanoyl-CoA <=> H2O + Trans-Oct-2-enoyl-CoA in the cytosol. 3-hydroxyacyl-CoA dehydratase (3-hydroxyoctanoyl-CoA) (EC 4.2.1.17, 4.2.1.74), encoded by k141_26_39.
- Decanoyl-CoA (n-C10:0CoA) + Flavin adenine dinucleotide oxidized <=> Trans-Dec-2-enoyl-CoA + Flavin adenine dinucleotide reduced in the cytosol. Acyl-CoA dehydrogenase (decanoyl-CoA) (EC 1.3.99.3), encoded by k141_34_24.
- (S)-3-Hydroxydecanoyl-CoA <=> Trans-Dec-2-enoyl-CoA + H2O in the cytosol. 3-hydroxyacyl-CoA dehydratase (3-hydroxydecanoyl-CoA) (EC 4.2.1.17, 4.2.1.74), encoded by k141_26_39.
- Dodecanoyl-CoA (n-C12:0CoA) + Flavin adenine dinucleotide oxidized <=> Trans-Dodec-2-enoyl-CoA + Flavin adenine dinucleotide reduced in the cytosol. Acyl-CoA dehydrogenase (dodecanoyl-CoA) (EC 1.3.3.6, 1.3.8.7, 1.3.8.8, 1.3.99.-, 1.3.99.3), encoded by k141_34_24.
- (S)-3-Hydroxydodecanoyl-CoA <=> Trans-Dodec-2-enoyl-CoA + H2O in the cytosol. 3-hydroxyacyl-CoA dehydratase (3-hydroxydodecanoyl-CoA) (EC 4.2.1.17, 4.2.1.74), encoded by k141_26_39.
- Flavin adenine dinucleotide oxidized + Tetradecanoyl-CoA (n-C14:0CoA) <=> Flavin adenine dinucleotide reduced + Trans-Tetradec-2-enoyl-CoA in the cytosol. Acyl-CoA dehydrogenase (tetradecanoyl-CoA) (EC 1.3.3.6, 1.3.8.7, 1.3.8.8, 1.3.8.9, 1.3.99.-, 1.3.99.3), encoded by k141_34_24.
- Tetradecenoyl-CoA (n-C14:1CoA) <=> Trans-Tetradec-2-enoyl-CoA in the cytosol. 3-cis-2-trans-enoyl-CoA isomerase (EC 5.3.3.8), encoded by k141_26_39.
- (S)-3-Hydroxytetradecanoyl-CoA <=> H2O + Trans-Tetradec-2-enoyl-CoA in the cytosol. 3-hydroxyacyl-CoA dehydratase (3-hydroxytetradecanoyl-CoA) (EC 4.2.1.17, 4.2.1.74), encoded by k141_26_39.
- Flavin adenine dinucleotide oxidized + Palmitoyl-CoA (n-C16:0CoA) <=> Flavin adenine dinucleotide reduced + Trans-Hexadec-2-enoyl-CoA in the cytosol. Acyl-CoA dehydrogenase (hexadecanoyl-CoA) (EC 1.3.3.6, 1.3.8.7, 1.3.8.8, 1.3.8.9, 1.3.99.-, 1.3.99.3), encoded by k141_34_24.
- Hexadecenoyl-CoA (n-C16:1CoA) <=> Trans-Hexadec-2-enoyl-CoA in the cytosol. 3-cis-2-trans-enoyl-CoA isomerase (EC 5.3.3.8), encoded by k141_26_39.
- (S)-3-Hydroxyhexadecanoyl-CoA <=> H2O + Trans-Hexadec-2-enoyl-CoA in the cytosol. 3-hydroxyacyl-CoA dehydratase (3-hydroxyhexadecanoyl-CoA) (EC 4.2.1.17, 4.2.1.74), encoded by k141_26_39.
- Flavin adenine dinucleotide oxidized + Stearoyl-CoA (n-C18:0CoA) <=> Flavin adenine dinucleotide reduced + Trans-Octadec-2-enoyl-CoA in the cytosol. Acyl-CoA dehydrogenase (octadecanoyl-CoA), encoded by k141_34_24.
- Octadecenoyl-CoA (n-C18:1CoA) <=> Trans-Octadec-2-enoyl-CoA in the cytosol. 3-cis-2-trans-enoyl-CoA isomerase (EC 5.3.3.8), encoded by k141_26_39.
- (S)-3-Hydroxyoctadecanoyl-CoA <=> H2O + Trans-Octadec-2-enoyl-CoA in the cytosol. 3-hydroxyacyl-CoA dehydratase (3-hydroxyoctadecanoyl-CoA) (EC 4.2.1.134, 4.2.1.17), encoded by k141_26_39.
- (S)-3-Hydroxybutanoyl-CoA <=> Crotonoyl-CoA + H2O in the cytosol. 3-hydroxyacyl-CoA dehydratase (3-hydroxybutanoyl-CoA) (EC 4.2.1.150, 4.2.1.17, 4.2.1.55), encoded by k141_26_39.
- Crotonoyl-CoA + Flavin adenine dinucleotide reduced => Butanoyl-CoA + Flavin adenine dinucleotide oxidized in the cytosol. Acyl-CoA dehydrogenase (butanoyl-CoA), encoded by k141_34_24 or k141_34_25 or k141_34_26.
- Acetyl-CoA + Butanoyl-CoA <=> 3-Oxohexanoyl-CoA + Coenzyme A in the cytosol. Acetyl-CoA C-acyltransferase (butanoyl-CoA) (r) (EC 2.3.1.16, 2.3.1.9), no gene assigned.
- Butanoyl-CoA + Flavin adenine dinucleotide oxidized => Crotonoyl-CoA + Flavin adenine dinucleotide reduced in the cytosol. Acyl-CoA dehydrogenase (butanoyl-CoA) (EC 1.3.3.6, 1.3.8.1, 1.3.8.7, 1.3.99.-, 1.3.99.3), encoded by k141_34_24.
- Acetyl-CoA + Propanoyl-CoA <=> 3-Ocopentanoyl-CoA + Coenzyme A in the cytosol. Acetyl-CoA C-acyltransferase (3-oxovaleryl-CoA), no gene assigned.
- 3-Ocopentanoyl-CoA + H+ + Nicotinamide adenine dinucleotide - reduced <=> 3-Hydroxypentoyl-CoA + Nicotinamide adenine dinucleotide in the cytosol. 3-hydroxyacyl-CoA dehydrogenase (3-hydroxyacyl-CoA dehydrogenase (3-oxovaleryl-CoA)), no gene assigned.
- 3-Hydroxypentoyl-CoA <=> H2O + Pent-2-enoyl-CoA in the cytosol. 3-hydroxyacyl-CoA dehydratase (3-hydroxypentanoyl-CoA), encoded by k141_26_39.
- 3-Oxooctadecanoyl-CoA + H+ + Nicotinamide adenine dinucleotide - reduced <=> (S)-3-Hydroxyoctadecanoyl-CoA + Nicotinamide adenine dinucleotide in the cytosol. 3-hydroxyacyl-CoA dehydrogenase (3-oxooctadecanoyl-CoA), peroxisomal (EC 1.1.1.35), no gene assigned.
- (S)-3-Hydroxyoctadecanoyl-CoA + Nicotinamide adenine dinucleotide => 3-Oxooctadecanoyl-CoA + H+ + Nicotinamide adenine dinucleotide - reduced in the cytosol. 3-hydroxyacyl-CoA dehydrogenase (3-oxooctadecanoyl-CoA) (EC 1.1.1.35), encoded by k141_26_39.

Genes: k141_32_104, k141_32_105, k141_60_8, k141_8_319, k141_32_103, k141_73_21, k141_60_6, k141_73_41, k141_34_24, k141_34_25, k141_34_26, k141_26_39, k141_61_150, k141_31_11